One subsystem of SRR9275122.asm1 (Gibbons-Lab/2021_microbiome_course_data), a genome-scale metabolic model of an organism or community that the file does not name: 6 reactions and 5 genes.
The model file names no subsystems; reactions are grouped by the subsystem or pathway that their identifiers have in BiGG, VMH, KEGG or MetaCyc, so a group may be only a fragment of its pathway.

1. ABG4t2
   4-aminobenzoate-glutamate [extracellular space] + H+ [extracellular space] => 4-aminobenzoate-glutamate [cytosol] + H+ [cytosol]
   Genes: k141_211_3

2. CAt6
   Calcium [cytosol] + Sodium [extracellular space] <=> Calcium [extracellular space] + Sodium [cytosol]
   Genes: k141_534_17
   Rhea 29255, 29256; MetaNetX MNXR96460

3. GALt2_3
   Beta D-Galactose [extracellular space] + H+ [extracellular space] => Beta D-Galactose [cytosol] + H+ [cytosol]

4. NAt6
   H+ [extracellular space] + Sodium [extracellular space] => H+ [cytosol] + Sodium [cytosol]
   Genes: k141_168_3 or k141_84_4

5. D sorbitol transport in via proton symport
   H+ [extracellular space] + D-Sorbitol [extracellular space] => H+ [cytosol] + D-Sorbitol [cytosol]
   MetaNetX MNXR104291

6. Major Facilitator(MFS) TCDB:2.A.1.14.6
   Sodium [extracellular space] + Phosphate [extracellular space] => Sodium [cytosol] + Phosphate [cytosol]
   Genes: k141_102_4
   MetaNetX MNXR102849

Genes: k141_211_3, k141_534_17, k141_168_3, k141_84_4, k141_102_4

Subsystem: Secondary transporters